One subsystem of EMBL GEMs Eubacterium pyruvativorans i6, a genome-scale metabolic model of Eubacterium pyruvativorans i6: 7 reactions and 6 genes.
The model file names no subsystems; reactions are grouped by the subsystem or pathway that their identifiers have in BiGG, VMH, KEGG or MetaCyc, so a group may be only a fragment of its pathway.

reaction | equation | compartment | EC | gene rule | PMID
Glucose 6 phosphate isomerase | D-Glucose 6-phosphate ⇌ Beta D glucose 6 phosphate | cytosol | 5.3.1.9 | BLQ24_RS06045 | -
Ribose-5-phosphate isomerase | Alpha-D-Ribose 5-phosphate ⇌ D-Ribulose 5-phosphate | cytosol | 5.3.1.6 | rpiB | -
Ribulose 5-phosphate 3-epimerase | D-Ribulose 5-phosphate ⇌ D-Xylulose 5-phosphate | cytosol | 5.1.3.1 | rpe | -
Transketolase | Alpha-D-Ribose 5-phosphate + D-Xylulose 5-phosphate ⇌ Glyceraldehyde 3-phosphate + Sedoheptulose 7-phosphate | cytosol | 2.2.1.1 | BLQ24_RS04490 and BLQ24_RS04495 | -
Transketolase | D-Erythrose 4-phosphate + D-Xylulose 5-phosphate ⇌ D-Fructose 6-phosphate + Glyceraldehyde 3-phosphate | cytosol | 2.2.1.1 | BLQ24_RS04490 and BLQ24_RS04495 | -
Phosphofructokinase (s7p) | ATP + Sedoheptulose 7-phosphate → ADP + H+ + Sedoheptulose 1,7-bisphosphate | cytosol | 2.7.1.11 | BLQ24_RS04610 | -
Sedoheptulose 1,7-bisphosphate D-glyceraldehyde-3-phosphate-lyase | Sedoheptulose 1,7-bisphosphate ⇌ Dihydroxyacetone phosphate + D-Erythrose 4-phosphate | cytosol | 4.1.2.13 | - | -

Genes: BLQ24_RS06045, BLQ24_RS04610, rpe, rpiB, BLQ24_RS04490, BLQ24_RS04495

Subsystem: Pentose phosphate pathway